One subsystem of SRR9220790.asm1 (Gibbons-Lab/2021_microbiome_course_data), a genome-scale metabolic model of an organism or community that the file does not name: 409 reactions and 331 genes (part 2 of 3).
The model file names no subsystems; reactions are grouped by the subsystem or pathway that their identifiers have in BiGG, VMH, KEGG or MetaCyc, so a group may be only a fragment of its pathway.

reaction | equation | compartment | EC | gene rule | PMID
D-galactose transport via ABC system (periplasm) | ATP [cytosol] + D-Galactose [periplasm] + H2O [cytosol] -> ADP [cytosol] + D-Galactose [cytosol] + H+ [cytosol] + Phosphate [cytosol] | several | 3.6.3.17 | (k141_203_15 and k141_203_16 and k141_203_17) or (k141_210_21 and k141_210_22 and k141_210_24) or (k141_210_21 and k141_210_22 and k141_210_23 and k141_210_24) | -
D-galactose transport in via proton symport (periplasm) | D-Galactose [periplasm] + H+ [periplasm] -> D-Galactose [cytosol] + H+ [cytosol] | several | - | k141_17_30 | -
D-Glucosamine 6-phosphate transport via phosphate antiport (periplasm) | D-Glucosamine 6-phosphate [periplasm] + 2 Phosphate [cytosol] -> D-Glucosamine 6-phosphate [cytosol] + 2 Phosphate [periplasm] | several | - | k141_138_21 | -
D-gluconate transport via proton symport, reversible (periplasm) | D-Gluconate [periplasm] + H+ [periplasm] -> D-Gluconate [cytosol] + H+ [cytosol] | several | - | k141_13_11 or k141_163_73 or k141_163_96 | -
D-glucarate transport via proton symport, reversible (periplasm) | D-Glucarate [periplasm] + H+ [periplasm] -> D-Glucarate [cytosol] + H+ [cytosol] | several | - | k141_115_61 or k141_240_87 or k141_33_8 or k141_74_29 | -
D-glucuronate transport via proton symport, reversible (periplasm) | D-Glucuronate [periplasm] + H+ [periplasm] -> D-Glucuronate [cytosol] + H+ [cytosol] | several | - | k141_216_5 or k141_3_11 or (k141_17_15 and k141_17_17) | -
D-glucose transport via ABC system (periplasm) | ATP [cytosol] + D-Glucose [periplasm] + H2O [cytosol] -> ADP [cytosol] + D-Glucose [cytosol] + H+ [cytosol] + Phosphate [cytosol] | several | 3.6.3.17 | (k141_163_108 and k141_163_109) or (k141_203_15 and k141_203_16 and k141_203_17) | -
D-glucose transport in via proton symport (periplasm) | D-Glucose [periplasm] + H+ [periplasm] -> D-Glucose [cytosol] + H+ [cytosol] | several | - | k141_17_30 or k141_241_40 | -
L-glutamine transport via ABC system (periplasm) | ATP [cytosol] + L-Glutamine [periplasm] + H2O [cytosol] -> ADP [cytosol] + L-Glutamine [cytosol] + H+ [cytosol] + Phosphate [cytosol] | several | 3.6.3.21 | (k141_104_221 and k141_46_1) or (k141_212_71 and k141_212_72 and k141_212_73) | -
L-glutamate transport via ABC system (periplasm) | ATP [cytosol] + L-Glutamate [periplasm] + H2O [cytosol] -> ADP [cytosol] + L-Glutamate [cytosol] + H+ [cytosol] + Phosphate [cytosol] | several | 3.6.3.21 | (k141_264_16 and k141_264_17 and k141_264_18 and k141_264_19) or (k141_46_1 and k141_46_2 and k141_46_3 and k141_46_4) | -
4-aminobutyrate/glutamate antiport (periplasm) | 4-Aminobutanoate [cytosol] + L-Glutamate [periplasm] <-> 4-Aminobutanoate [periplasm] + L-Glutamate [cytosol] | several | - | k141_29_2 | -
4-aminobutyrate transport in via proton symport (periplasm) | 4-Aminobutanoate [periplasm] + H+ [periplasm] -> 4-Aminobutanoate [cytosol] + H+ [cytosol] | several | - | k141_69_6 | -
L-glutamate transport via proton symport, reversible (periplasm) | L-Glutamate [periplasm] + H+ [periplasm] -> L-Glutamate [cytosol] + H+ [cytosol] | several | - | k141_17_15 or k141_43_127 | -
Na+/glutamate symport (periplasm) | L-Glutamate [periplasm] + Sodium [periplasm] -> L-Glutamate [cytosol] + Sodium [cytosol] | several | - | k141_17_15 or k141_274_12 | -
Glyceraldehyde facilitated diffusion (periplasm) | D-Glyceraldehyde [periplasm] <-> D-Glyceraldehyde [cytosol] | several | - | k141_3_29 | -
Glycine betaine transport via ABC system (periplasm) | ATP [cytosol] + Glycine betaine [periplasm] + H2O [cytosol] -> ADP [cytosol] + Glycine betaine [cytosol] + H+ [cytosol] + Phosphate [cytosol] | several | - | (k141_49_13 and k141_49_14) or (k141_69_22 and k141_69_23) or (k141_49_13 and k141_49_14 and k141_49_15) or (k141_69_22 and k141_69_23 and k141_69_24) or (k141_49_13 and k141_49_14 and k141_49_15 and k141_49_16) | -
Glycine betaine transport via proton symport (periplasm) | Glycine betaine [periplasm] + H+ [periplasm] -> Glycine betaine [cytosol] + H+ [cytosol] | several | - | k141_104_109 or k141_43_90 | -
Betaine transport  sodium symport | Glycine betaine [periplasm] + Sodium [periplasm] -> Glycine betaine [cytosol] + Sodium [cytosol] | several | - | k141_175_2 | -
Sn-Glycerol 2-phosphate transport via ABC system (periplasm) | ATP [cytosol] + Glycerol 2-phosphate [periplasm] + H2O [cytosol] -> ADP [cytosol] + Glycerol 2-phosphate [cytosol] + H+ [cytosol] + Phosphate [cytosol] | several | - | k141_163_108 and k141_163_109 and k141_163_110 and k141_163_111 | -
Sn-Glycerol 3-phosphate transport via ABC system (periplasm) | ATP [cytosol] + Glycerol 3-phosphate [periplasm] + H2O [cytosol] -> ADP [cytosol] + Glycerol 3-phosphate [cytosol] + H+ [cytosol] + Phosphate [cytosol] | several | 3.6.3.20 | k141_163_108 and k141_163_109 and k141_163_110 and k141_163_111 | -
Glycerol-3-phosphate : phosphate antiporter (periplasm) | Glycerol 3-phosphate [periplasm] + Phosphate [cytosol] -> Glycerol 3-phosphate [cytosol] + Phosphate [periplasm] | several | - | k141_115_54 | -
D-glycerate transport via proton symport, reversible (periplasm) | (R)-Glycerate [periplasm] + H+ [periplasm] -> (R)-Glycerate [cytosol] + H+ [cytosol] | several | - | k141_240_87 or k141_74_29 | -
Glycolate transport via proton symport, reversible (periplasm) | Glycolate [periplasm] + H+ [periplasm] -> Glycolate [cytosol] + H+ [cytosol] | several | - | k141_274_60 or k141_34_41 | -
Glycolate transport via sodium symport (periplasm) | Glycolate [periplasm] + Sodium [periplasm] -> Glycolate [cytosol] + Sodium [cytosol] | several | - | k141_43_137 | -
Glycerol transport via channel (periplasm) | Glycerol [cytosol] <-> Glycerol [periplasm] | several | - | k141_3_29 (can also be spontaneous) | -
Guanine transport in via proton symport (periplasm) | Guanine [periplasm] + H+ [periplasm] -> Guanine [cytosol] + H+ [cytosol] | several | - | k141_138_19 or k141_22_33 or k141_274_11 | -
Guanine transport via diffusion (periplasm) | Guanine [periplasm] <-> Guanine [cytosol] | several | - | k141_274_11 or k141_75_1 | -
H2O transport via diffusion (periplasm) | H2O [periplasm] <-> H2O [cytosol] | several | - | k141_266_1 (can also be spontaneous) | -
Hydrogen transport diffusion (periplasm) | Hydrogen [periplasm] <-> Hydrogen [cytosol] | several | - | (k141_115_96 and k141_238_153) (can also be spontaneous) | -
S 3 Hydroxyacetylthio acid transport diffusion C40   periplasm | 3 Hydroxy 4 acetylthiobutanoic acid [periplasm] <-> 3 Hydroxy 4 acetylthiobutanoic acid [cytosol] | several | - | - | -
3-hydroxycinnamic acid transport via proton symport, reversible (periplasm) | 3-hydroxycinnamic acid [periplasm] + H+ [periplasm] -> 3-hydroxycinnamic acid [cytosol] + H+ [cytosol] | several | - | k141_223_12 | -
Hexanoate transport via proton symport, reversible (periplasm) | H+ [periplasm] + Hexanoate (n-C6:0) [periplasm] -> H+ [cytosol] + Hexanoate (n-C6:0) [cytosol] | several | - | k141_115_33 | -
Mercury  Hg2  transport via diffusion  periplasm to cytoplasm | Mercury charged 2 [periplasm] -> Mercury charged 2 [cytosol] | several | - | - | -
L-histidine transport via ABC system (periplasm) | ATP [cytosol] + H2O [cytosol] + L-Histidine [periplasm] -> ADP [cytosol] + H+ [cytosol] + L-Histidine [cytosol] + Phosphate [cytosol] | several | 3.6.3.21 | (k141_163_113 and k141_163_114 and k141_163_115) or (k141_115_121 and k141_115_122 and k141_115_123 and k141_115_124) or (k141_46_1 and k141_46_2 and k141_46_3 and k141_46_4) | -
L-histidine reversible transport via proton symport (periplasm) | H+ [periplasm] + L-Histidine [periplasm] -> H+ [cytosol] + L-Histidine [cytosol] | several | - | k141_163_132 or k141_273_2 | -
L-homoserineserine efflux via proton symport | H+ [periplasm] + L-Homoserine [cytosol] -> H+ [cytosol] + L-Homoserine [periplasm] | several | - | k141_212_69 or k141_79_56 | -
3-(3-hydroxyphenyl)propionate transport via proton symport, reversible (periplasm) | 3-(3-hydroxy-phenyl)propionate [periplasm] + H+ [periplasm] -> 3-(3-hydroxy-phenyl)propionate [cytosol] + H+ [cytosol] | several | - | k141_223_12 | -
Hypoxanthine transport in via proton symport (periplasm) | H+ [periplasm] + Hypoxanthine [periplasm] -> H+ [cytosol] + Hypoxanthine [cytosol] | several | - | k141_138_19 or k141_22_33 | -
Hypoxanthine transport (periplasm) | Hypoxanthine [periplasm] <-> Hypoxanthine [cytosol] | several | - | k141_75_1 | -
Citrate transport via sodium symport  periplasm | Isocitrate [periplasm] + Sodium [periplasm] -> Isocitrate [cytosol] + Sodium [cytosol] | several | - | k141_79_73 | -
Isocitrate transport in via proton symport | H+ [periplasm] + Isocitrate [periplasm] -> H+ [cytosol] + Isocitrate [cytosol] | several | - | k141_14_11 | -
Isocitrate transport periplasm | Isocitrate [periplasm] -> Isocitrate [cytosol] | several | - | k141_79_73 | -
L-idonate transport via proton symport, reversible (periplasm) | H+ [periplasm] + L-Idonate [periplasm] -> H+ [cytosol] + L-Idonate [cytosol] | several | 3.6.3 | k141_163_73 | -
Indole transport via proton symport, irreversible (periplasm) | H+ [periplasm] + Indole [periplasm] -> H+ [cytosol] + Indole [cytosol] | several | - | k141_236_17 or (k141_139_19 and k141_236_17) or (k141_146_2 and k141_236_18) or (k141_146_2 and k141_52_41) or (k141_146_1 and k141_146_2 and k141_52_41) | -
Indole transport via proton symport, reversible (periplasm) | H+ [periplasm] + Indole [periplasm] -> H+ [cytosol] + Indole [cytosol] | several | - | k141_63_60 | -
Na+/myo-inositol symporter (periplasm) | Myo-Inositol [periplasm] + Sodium [periplasm] -> Myo-Inositol [cytosol] + Sodium [cytosol] | several | - | k141_138_37 | -
Isethionate transport via ABC system (periplasm) | ATP [cytosol] + H2O [cytosol] + Isethionic acid [periplasm] -> ADP [cytosol] + H+ [cytosol] + Isethionic acid [cytosol] + Phosphate [cytosol] | several | - | k141_15_28 or k141_223_21 or (k141_15_25 and k141_15_28) or (k141_15_26 and k141_223_21) or (k141_15_25 and k141_15_26 and k141_15_28) or (k141_223_20 and k141_223_21 and k141_223_22) | -
L-alanyl-D-glutamate transport in via proton symport (periplasm) | L-alanine-D-glutamate [periplasm] + H+ [periplasm] -> L-alanine-D-glutamate [cytosol] + H+ [cytosol] | several | - | k141_163_161 or k141_247_62 or k141_264_54 or k141_43_70 | -
L-alanyl-L-glutamate transport in via proton symport (periplasm) | L-alanine-L-glutamate [periplasm] + H+ [periplasm] -> L-alanine-L-glutamate [cytosol] + H+ [cytosol] | several | - | k141_163_161 or k141_247_62 or k141_264_54 or k141_43_70 | -
Lipoate transport via proton symport (periplasm) | H+ [periplasm] + Lipoate [periplasm] -> H+ [cytosol] + Lipoate [cytosol] | several | - | - | -
L-Lyxose transport via proton symport (periplasm) | H+ [periplasm] + L-Lyxose [periplasm] -> H+ [cytosol] + L-Lyxose [cytosol] | several | - | k141_3_8 | -
L-lactate reversible transport via proton symport (periplasm) | H+ [periplasm] + L-Lactate [periplasm] -> H+ [cytosol] + L-Lactate [cytosol] | several | - | k141_274_60 or k141_34_41 | -
D-Malate transport via proton symport (2 H) (periplasm) | 2 H+ [periplasm] + D-Malate [periplasm] -> 2 H+ [cytosol] + D-Malate [cytosol] | several | - | k141_267_8 | -
Maltohexaose transport via ABC system (periplasm) | ATP [cytosol] + H2O [cytosol] + Maltohexaose [periplasm] -> ADP [cytosol] + H+ [cytosol] + Maltohexaose [cytosol] + Phosphate [cytosol] | several | - | k141_244_10 and k141_244_11 and k141_244_8 and k141_244_9 | -
Maltopentaose transport via ABC system (periplasm) | ATP [cytosol] + H2O [cytosol] + Maltopentaose [periplasm] -> ADP [cytosol] + H+ [cytosol] + Maltopentaose [cytosol] + Phosphate [cytosol] | several | - | k141_244_10 and k141_244_11 and k141_244_8 and k141_244_9 | -
Maltotriose transport via ABC system (periplasm) | ATP [cytosol] + H2O [cytosol] + Maltotriose [periplasm] -> ADP [cytosol] + H+ [cytosol] + Maltotriose [cytosol] + Phosphate [cytosol] | several | 3.6.3 | k141_244_10 and k141_244_11 and k141_244_8 and k141_244_9 | -
Maltotetraose transport via ABC system (periplasm) | ATP [cytosol] + H2O [cytosol] + Maltotetraose [periplasm] -> ADP [cytosol] + H+ [cytosol] + Maltotetraose [cytosol] + Phosphate [cytosol] | several | 3.6.3 | k141_244_10 and k141_244_11 and k141_244_8 and k141_244_9 | -
Maltose transport via ABC system (periplasm) | ATP [cytosol] + H2O [cytosol] + Maltose [periplasm] -> ADP [cytosol] + H+ [cytosol] + Maltose [cytosol] + Phosphate [cytosol] | several | 3.6.3.19 | k141_244_10 and k141_244_11 and k141_244_8 and k141_244_9 | -
Malate transport via proton symport (2 H) (periplasm) | 2 H+ [periplasm] + L-Malate [periplasm] -> 2 H+ [cytosol] + L-Malate [cytosol] | several | - | k141_267_8 | -
Malate transport via proton symport (3 H) (periplasm) | 3 H+ [periplasm] + L-Malate [periplasm] -> 3 H+ [cytosol] + L-Malate [cytosol] | several | - | k141_43_63 or k141_43_78 | -
Mannose-6-phosphate transport via phosphate antiport (periplasm) | D-Mannose 6-phosphate [periplasm] + 2 Phosphate [cytosol] -> D-Mannose 6-phosphate [cytosol] + 2 Phosphate [periplasm] | several | - | k141_138_21 | -
Methanol reversible transport via diffusion (periplasm) | Methanol [periplasm] <-> Methanol [cytosol] | several | - | none (spontaneous) | -
D-methionine transport via ABC system (periplasm) | ATP [cytosol] + H2O [cytosol] + D-Methionine [periplasm] -> ADP [cytosol] + H+ [cytosol] + D-Methionine [cytosol] + Phosphate [cytosol] | several | - | (k141_102_14 and k141_102_15) or (k141_102_13 and k141_102_14 and k141_102_15) | -
1-O-methyl-Beta-D-glucuronate transport via proton symport (periplasm) | H+ [periplasm] + 1-O-methyl-Beta-D-glucuronate [periplasm] -> H+ [cytosol] + 1-O-methyl-Beta-D-glucuronate [cytosol] | several | - | k141_247_83 | -
L-methionine S-oxide transport via ABC system (periplasm) | ATP [cytosol] + H2O [cytosol] + L-Methionine Sulfoxide [periplasm] -> ADP [cytosol] + H+ [cytosol] + L-Methionine Sulfoxide [cytosol] + Phosphate [cytosol] | several | - | - | -
L-methionine R-oxide transport via ABC system (periplasm) | ATP [cytosol] + H2O [cytosol] + L-methionine-R-sulfoxide [periplasm] -> ADP [cytosol] + H+ [cytosol] + L-methionine-R-sulfoxide [cytosol] + Phosphate [cytosol] | several | - | - | -
Magnesium transport in via proton symport (periplasm) | H+ [periplasm] + Magnesium [periplasm] -> H+ [cytosol] + Magnesium [cytosol] | several | - | k141_79_50 | -
S-methylmethionine permease (periplasm) | H+ [periplasm] + S-Methyl-L-methionine [periplasm] -> H+ [cytosol] + S-Methyl-L-methionine [cytosol] | several | - | k141_203_24 | -
Methanesulfonate transport via ABC system (periplasm) | ATP [cytosol] + H2O [cytosol] + Methanesulfonate [periplasm] -> ADP [cytosol] + H+ [cytosol] + Methanesulfonate [cytosol] + Phosphate [cytosol] | several | - | k141_15_28 or k141_223_21 or (k141_15_25 and k141_15_28) or (k141_15_26 and k141_223_21) or (k141_15_25 and k141_15_26 and k141_15_28) or (k141_223_20 and k141_223_21 and k141_223_22) | -
Passive diffusion | M-Xylene [periplasm] <-> M-Xylene [cytosol] | several | - | - | -
Nicotinic acid transport via proton symport  periplasm | H+ [periplasm] + Nicotinate [periplasm] -> H+ [cytosol] + Nicotinate [cytosol] | several | - | k141_115_61 | -
Ammonia transport out via proton antiport | H+ [periplasm] + Ammonium [cytosol] -> H+ [cytosol] + Ammonium [periplasm] | several | - | k141_16_25 | -
NMN permease (periplasm) | NMN [periplasm] -> NMN [cytosol] | several | - | k141_212_131 | -
Nitrate transport via ABC system (periplasm) | ATP [cytosol] + H2O [cytosol] + Nitrate [periplasm] -> ADP [cytosol] + H+ [cytosol] + Nitrate [cytosol] + Phosphate [cytosol] | several | 3.6.3.26 | k141_15_25 or (k141_15_26 and k141_223_21) or (k141_223_21 and k141_223_22) | -
Nitrate transport in via proton symport (periplasm) | H+ [periplasm] + Nitrate [periplasm] -> H+ [cytosol] + Nitrate [cytosol] | several | - | k141_117_5 | -
Oxaloacetate transport via proton symport 2 H  periplasm | 2 H+ [periplasm] + Oxaloacetate [periplasm] -> 2 H+ [cytosol] + Oxaloacetate [cytosol] | several | - | k141_267_8 | -
Orotate transport via proton symport (2 H) (periplasm) | 2 H+ [periplasm] + Orotate [periplasm] -> 2 H+ [cytosol] + Orotate [cytosol] | several | - | k141_267_8 | -
Phosphatidate transport via ABC system (n-C12:0, periplasm) | ATP [cytosol] + H2O [cytosol] + 1,2-didodecanoyl-sn-glycerol 3-phosphate [cytosol] -> ADP [cytosol] + H+ [cytosol] + 1,2-didodecanoyl-sn-glycerol 3-phosphate [periplasm] + Phosphate [cytosol] | several | - | k141_15_6 | -
Phosphatidate transport via ABC system (n-C14:0, periplasm) | ATP [cytosol] + H2O [cytosol] + 1,2-ditetradecanoyl-sn-glycerol 3-phosphate [cytosol] -> ADP [cytosol] + H+ [cytosol] + 1,2-ditetradecanoyl-sn-glycerol 3-phosphate [periplasm] + Phosphate [cytosol] | several | - | k141_15_6 | -
Phosphatidate transport via ABC system (n-C14:1, periplasm) | ATP [cytosol] + H2O [cytosol] + 1,2-ditetradec-7-enoyl-sn-glycerol 3-phosphate [cytosol] -> ADP [cytosol] + H+ [cytosol] + 1,2-ditetradec-7-enoyl-sn-glycerol 3-phosphate [periplasm] + Phosphate [cytosol] | several | - | k141_15_6 | -
Phosphatidate transport via ABC system (n-C16:0, periplasm) | ATP [cytosol] + H2O [cytosol] + 1,2-dihexadecanoyl-sn-glycerol 3-phosphate [cytosol] -> ADP [cytosol] + H+ [cytosol] + 1,2-dihexadecanoyl-sn-glycerol 3-phosphate [periplasm] + Phosphate [cytosol] | several | - | k141_15_6 | -
Phosphatidate transport via ABC system (n-C16:1, periplasm) | ATP [cytosol] + H2O [cytosol] + 1,2-dihexadec-9-enoyl-sn-glycerol 3-phosphate [cytosol] -> ADP [cytosol] + H+ [cytosol] + 1,2-dihexadec-9-enoyl-sn-glycerol 3-phosphate [periplasm] + Phosphate [cytosol] | several | - | k141_15_6 | -
Phosphatidate transport via ABC system (n-C18:0, periplasm) | ATP [cytosol] + H2O [cytosol] + 1,2-dioctadecanoyl-sn-glycerol 3-phosphate [cytosol] -> ADP [cytosol] + H+ [cytosol] + 1,2-dioctadecanoyl-sn-glycerol 3-phosphate [periplasm] + Phosphate [cytosol] | several | - | k141_15_6 | -
Phosphatidate transport via ABC system (n-C18:1, periplasm) | ATP [cytosol] + H2O [cytosol] + 1,2-dioctadec-11-enoyl-sn-glycerol 3-phosphate [cytosol] -> ADP [cytosol] + H+ [cytosol] + 1,2-dioctadec-11-enoyl-sn-glycerol 3-phosphate [periplasm] + Phosphate [cytosol] | several | - | k141_15_6 | -
Phenylacetic acid transport via sodium symport MSF | Sodium [periplasm] + Phenylacetic acid [periplasm] <-> Sodium [cytosol] + Phenylacetic acid [cytosol] | several | - | k141_43_137 | -
Phosphatidylethanolamine transport via ABC system (n-C12:0, periplasm) | ATP [cytosol] + H2O [cytosol] + Phosphatidylethanolamine (didodecanoyl, n-C12:0) [cytosol] -> ADP [cytosol] + H+ [cytosol] + Phosphatidylethanolamine (didodecanoyl, n-C12:0) [periplasm] + Phosphate [cytosol] | several | - | k141_15_6 | -
Phosphatidylethanolamine transport via ABC system (n-C14:0, periplasm) | ATP [cytosol] + H2O [cytosol] + Phosphatidylethanolamine (ditetradecanoyl, n-C14:0) [cytosol] -> ADP [cytosol] + H+ [cytosol] + Phosphatidylethanolamine (ditetradecanoyl, n-C14:0) [periplasm] + Phosphate [cytosol] | several | - | k141_15_6 | -
Phosphatidylethanolamine transport via ABC system (n-C14:1, periplasm) | ATP [cytosol] + H2O [cytosol] + Phosphatidylethanolamine (ditetradec-7-enoyl, n-C14:1) [cytosol] -> ADP [cytosol] + H+ [cytosol] + Phosphatidylethanolamine (ditetradec-7-enoyl, n-C14:1) [periplasm] + Phosphate [cytosol] | several | - | k141_15_6 | -
Phosphatidylethanolamine transport via ABC system (n-C16:0, periplasm) | ATP [cytosol] + H2O [cytosol] + Phosphatidylethanolamine (dihexadecanoyl, n-C16:0) [cytosol] -> ADP [cytosol] + H+ [cytosol] + Phosphatidylethanolamine (dihexadecanoyl, n-C16:0) [periplasm] + Phosphate [cytosol] | several | - | k141_15_6 | -
Phosphatidylethanolamine transport via ABC system (n-C16:1, periplasm) | ATP [cytosol] + H2O [cytosol] + Phosphatidylethanolamine (dihexadec-9enoyl, n-C16:1) [cytosol] -> ADP [cytosol] + H+ [cytosol] + Phosphatidylethanolamine (dihexadec-9enoyl, n-C16:1) [periplasm] + Phosphate [cytosol] | several | - | k141_15_6 | -
Phosphatidylethanolamine transport via ABC system (n-C18:0, periplasm) | ATP [cytosol] + H2O [cytosol] + Phosphatidylethanolamine (dioctadecanoyl, n-C18:0) [cytosol] -> ADP [cytosol] + H+ [cytosol] + Phosphatidylethanolamine (dioctadecanoyl, n-C18:0) [periplasm] + Phosphate [cytosol] | several | - | k141_15_6 | -
Phosphatidylethanolamine transport via ABC system (n-C18:1, periplasm) | ATP [cytosol] + H2O [cytosol] + Phosphatidylethanolamine (dioctadec-11-enoyl, n-C18:1) [cytosol] -> ADP [cytosol] + H+ [cytosol] + Phosphatidylethanolamine (dioctadec-11-enoyl, n-C18:1) [periplasm] + Phosphate [cytosol] | several | - | k141_15_6 | -
Phosphoenolpyruvate phosphate antiporter periplasm | Phosphoenolpyruvate [periplasm] + Phosphate [cytosol] -> Phosphoenolpyruvate [cytosol] + Phosphate [periplasm] | several | - | k141_115_54 | -
N-Acetyl-D-glucosamine transport via PEP:Pyr PTS  (periplasm) | N-Acetyl-D-glucosamine [periplasm] + Phosphoenolpyruvate [cytosol] -> N-Acetyl-D-glucosamine 6-phosphate [cytosol] + Pyruvate [cytosol] | several | - | (k141_261_13 and k141_264_33) or (k141_238_43 and k141_261_13 and k141_261_15) or (k141_261_13 and k141_261_14 and k141_264_33) or (k141_238_43 and k141_261_13 and k141_261_14 and k141_261_15) | -
N-acetyl-D-mannosamine transport via PTS  (periplasm) | N-Acetyl-D-mannosamine [periplasm] + Phosphoenolpyruvate [cytosol] -> N-Acetyl-D-mannosamine 6-phosphate [cytosol] + Pyruvate [cytosol] | several | - | (k141_104_126 and k141_104_127 and k141_104_128 and k141_261_13) or (k141_104_126 and k141_104_127 and k141_104_128 and k141_261_13 and k141_261_14) | -
N-acetylmuramate transport via PEP:Pyr PTS (periplasm) | N-Acetylmuramate [periplasm] + Phosphoenolpyruvate [cytosol] -> N-acetylmuramate 6-phosphate [cytosol] + Pyruvate [cytosol] | several | - | (k141_261_13 and k141_261_14 and k141_261_15) or (k141_261_13 and k141_261_14 and k141_261_15 and k141_261_26) | -
Arbutin transport via PEP:Pyr PTS (periplasm) | Arbutin [periplasm] + Phosphoenolpyruvate [cytosol] -> Arbutin 6-phosphate [cytosol] + Pyruvate [cytosol] | several | - | (k141_261_13 and k141_261_14 and k141_69_55) or (k141_261_13 and k141_261_14 and k141_69_56) | -
L-ascorbate transport via PEP:Pyr PTS (periplasm) | L-Ascorbate [periplasm] + Phosphoenolpyruvate [cytosol] -> L-ascorbate-6-phosphate [cytosol] + Pyruvate [cytosol] | several | - | (k141_261_13 and k141_261_14 and k141_43_10 and k141_43_9) or (k141_261_13 and k141_261_14 and k141_43_10 and k141_43_11 and k141_43_9) | -
Cellobiose transport via PEPPyr PTS | Cellobiose [extracellular space] + Phosphoenolpyruvate [cytosol] -> 6-Phospho-beta-D-glucosyl-(1,4)-D-glucose [cytosol] + Pyruvate [cytosol] | several | - | k141_261_14 or (k141_104_46 and k141_261_14) or (k141_104_45 and k141_104_47 and k141_261_14) or (k141_261_13 and k141_261_14 and k141_69_55) or (k141_104_45 and k141_104_46 and k141_104_47 and k141_261_14) or (k141_104_45 and k141_104_46 and k141_109_28 and k141_261_14) or (k141_104_46 and k141_104_47 and k141_109_26 and k141_261_14) or (k141_104_45 and k141_104_46 and k141_104_47 and k141_261_13 and k141_261_14) | -
Chitobiose transport via PEP:Pyr PTS (periplasm) | N,N'-diacetylchitobiose [periplasm] + Phosphoenolpyruvate [cytosol] -> Diacetylchitobiose-6-phosphate [cytosol] + Pyruvate [cytosol] | several | - | k141_261_14 or (k141_104_45 and k141_104_46 and k141_104_47 and k141_261_13 and k141_261_14) | -
Fructose transport via PEP:Pyr PTS (f6p generating) (periplasm) | D-Fructose [periplasm] + Phosphoenolpyruvate [cytosol] -> D-Fructose 6-phosphate [cytosol] + Pyruvate [cytosol] | several | - | (k141_104_126 and k141_104_127 and k141_104_128 and k141_261_13) or (k141_104_126 and k141_104_127 and k141_104_128 and k141_261_13 and k141_261_14) | -
D-fructose transport via PEP:Pyr PTS (periplasm) | D-Fructose [periplasm] + Phosphoenolpyruvate [cytosol] -> D-Fructose 1-phosphate [cytosol] + Pyruvate [cytosol] | several | - | (k141_133_23 and k141_261_14) or (k141_133_21 and k141_133_23 and k141_261_13) or (k141_133_21 and k141_133_23 and k141_261_13 and k141_261_14) | -
Galactitol transport via PEP:Pyr PTS (periplasm) | Galactitol [periplasm] + Phosphoenolpyruvate [cytosol] -> Galactitol 1-phosphate [cytosol] + Pyruvate [cytosol] | several | - | (k141_198_1 and k141_229_1 and k141_261_13 and k141_261_14) or (k141_198_1 and k141_198_2 and k141_229_1 and k141_261_13 and k141_261_14) | -
D-glucosamine transport via PEP:Pyr PTS (periplasm) | D-Glucosamine [periplasm] + Phosphoenolpyruvate [cytosol] -> D-Glucosamine 6-phosphate [cytosol] + Pyruvate [cytosol] | several | - | (k141_104_126 and k141_104_127 and k141_104_128 and k141_261_13) or (k141_104_126 and k141_104_127 and k141_104_128 and k141_261_13 and k141_261_14) | -
D-glucose transport via PEP:Pyr PTS (periplasm) | D-Glucose [periplasm] + Phosphoenolpyruvate [cytosol] -> D-Glucose 6-phosphate [cytosol] + Pyruvate [cytosol] | several | - | (k141_261_13 and k141_261_15) or (k141_238_43 and k141_261_13 and k141_261_15) or (k141_261_13 and k141_261_14 and k141_261_15) or (k141_104_126 and k141_104_127 and k141_104_128 and k141_261_13) or (k141_238_43 and k141_261_13 and k141_261_14 and k141_261_15) or (k141_247_77 and k141_261_13 and k141_261_14 and k141_261_15) or (k141_104_126 and k141_104_127 and k141_104_128 and k141_261_13 and k141_261_14) | -
Maltose transport via PEP:Pyr PTS (periplasm) | Maltose [periplasm] + Phosphoenolpyruvate [cytosol] -> Maltose 6'-phosphate [cytosol] + Pyruvate [cytosol] | several | - | (k141_261_13 and k141_261_15) or (k141_261_13 and k141_261_14 and k141_261_15) or (k141_247_77 and k141_261_13 and k141_261_14 and k141_261_15) | -
2-O-alpha-mannosyl-D-glycerate transport via PEP:Pyr PTS (periplasm) | 2(alpha-D-Mannosyl)-D-glycerate [periplasm] + Phosphoenolpyruvate [cytosol] -> 2(alpha-D-Mannosyl-6-phosphate)-D-glycerate [cytosol] + Pyruvate [cytosol] | several | - | k141_133_23 and k141_261_13 and k141_261_14 | -
D-mannose transport via PEP:Pyr PTS (periplasm) | D-Mannose [periplasm] + Phosphoenolpyruvate [cytosol] -> D-Mannose 6-phosphate [cytosol] + Pyruvate [cytosol] | several | - | (k141_104_126 and k141_104_127 and k141_104_128 and k141_261_13) or (k141_104_126 and k141_104_127 and k141_104_128 and k141_261_13 and k141_261_14) | -
Mannitol transport via PEP:Pyr PTS (periplasm) | D-Mannitol [periplasm] + Phosphoenolpyruvate [cytosol] -> D-Mannitol 1-phosphate [cytosol] + Pyruvate [cytosol] | several | - | (k141_217_5 and k141_261_13) or (k141_217_5 and k141_261_13 and k141_261_14) or (k141_224_15 and k141_224_16 and k141_261_13 and k141_261_14) or (k141_261_13 and k141_261_14 and k141_69_42 and k141_69_43 and k141_69_44) | -
D-sorbitol transport via PEP:Pyr PTS (periplasm) | Phosphoenolpyruvate [cytosol] + D-Sorbitol [periplasm] -> Pyruvate [cytosol] + D-Sorbitol 6-phosphate [cytosol] | several | - | k141_261_13 and k141_261_14 and k141_69_42 and k141_69_43 and k141_69_44 | -
Sucrose transport via PEP:Pyr  (periplasm) | Phosphoenolpyruvate [cytosol] + Sucrose [periplasm] -> Pyruvate [cytosol] + Sucrose 6-phosphate [cytosol] | several | - | k141_210_11 or (k141_261_13 and k141_261_14 and k141_261_15) or (k141_261_13 and k141_261_14 and k141_261_15 and k141_261_26) | -
D Tagatose transport via PEPPyr PTS periplasm | Phosphoenolpyruvate [cytosol] + D-Tagatose [periplasm] -> Pyruvate [cytosol] + D-Tagatose-1-phosphate [cytosol] | several | - | k141_133_21 and k141_133_23 and k141_261_14 | -
Trehalose transport via PEP:Pyr PTS (periplasm) | Phosphoenolpyruvate [cytosol] + Trehalose [periplasm] -> Pyruvate [cytosol] + Alpha,alpha'-Trehalose 6-phosphate [cytosol] | several | 2.7.1.69 | k141_138_40 or (k141_210_11 and k141_261_13 and k141_261_15) or (k141_261_13 and k141_261_14 and k141_261_15) or (k141_210_11 and k141_261_13 and k141_261_14 and k141_261_15) | -
Phosphatidylglycerol transport via ABC system (n-C12:0, periplasm) | ATP [cytosol] + H2O [cytosol] + Phosphatidylglycerol (didodecanoyl, n-C12:0) [cytosol] -> ADP [cytosol] + H+ [cytosol] + Phosphatidylglycerol (didodecanoyl, n-C12:0) [periplasm] + Phosphate [cytosol] | several | - | k141_15_6 | -
Phosphatidylglycerol transport via ABC system (n-C14:0, periplasm) | ATP [cytosol] + H2O [cytosol] + Phosphatidylglycerol (ditetradecanoyl, n-C14:0) [cytosol] -> ADP [cytosol] + H+ [cytosol] + Phosphatidylglycerol (ditetradecanoyl, n-C14:0) [periplasm] + Phosphate [cytosol] | several | - | k141_15_6 | -
Phosphatidylglycerol transport via ABC system (n-C14:1, periplasm) | ATP [cytosol] + H2O [cytosol] + Phosphatidylglycerol (ditetradec-7-enoyl, n-C14:1) [cytosol] -> ADP [cytosol] + H+ [cytosol] + Phosphatidylglycerol (ditetradec-7-enoyl, n-C14:1) [periplasm] + Phosphate [cytosol] | several | - | k141_15_6 | -
Phosphatidylglycerol transport via ABC system (n-C16:0, periplasm) | ATP [cytosol] + H2O [cytosol] + Phosphatidylglycerol (dihexadecanoyl, n-C16:0) [cytosol] -> ADP [cytosol] + H+ [cytosol] + Phosphatidylglycerol (dihexadecanoyl, n-C16:0) [periplasm] + Phosphate [cytosol] | several | - | k141_15_6 | -
Phosphatidylglycerol transport via ABC system (n-C16:1, periplasm) | ATP [cytosol] + H2O [cytosol] + Phosphatidylglycerol (dihexadec-9-enoyl, n-C16:1) [cytosol] -> ADP [cytosol] + H+ [cytosol] + Phosphatidylglycerol (dihexadec-9-enoyl, n-C16:1) [periplasm] + Phosphate [cytosol] | several | - | k141_15_6 | -
Phosphatidylglycerol transport via ABC system (n-C18:0, periplasm) | ATP [cytosol] + H2O [cytosol] + Phosphatidylglycerol (dioctadecanoyl, n-C18:0) [cytosol] -> ADP [cytosol] + H+ [cytosol] + Phosphatidylglycerol (dioctadecanoyl, n-C18:0) [periplasm] + Phosphate [cytosol] | several | - | k141_15_6 | -
Phosphatidylglycerol transport via ABC system (n-C18:1, periplasm) | ATP [cytosol] + H2O [cytosol] + Phosphatidylglycerol (dioctadec-11-enoyl, n-C18:1) [cytosol] -> ADP [cytosol] + H+ [cytosol] + Phosphatidylglycerol (dioctadec-11-enoyl, n-C18:1) [periplasm] + Phosphate [cytosol] | several | - | k141_15_6 | -
Phosphatidylglycerophosphate transport via ABC system (n-C12:0, periplasm) | ATP [cytosol] + H2O [cytosol] + Phosphatidylglycerophosphate (didodecanoyl, n-C12:0) [cytosol] -> ADP [cytosol] + H+ [cytosol] + Phosphatidylglycerophosphate (didodecanoyl, n-C12:0) [periplasm] + Phosphate [cytosol] | several | - | k141_15_6 | -
Phosphatidylglycerophosphate transport via ABC system (n-C14:0, periplasm) | ATP [cytosol] + H2O [cytosol] + Phosphatidylglycerophosphate (ditetradecanoyl, n-C14:0) [cytosol] -> ADP [cytosol] + H+ [cytosol] + Phosphatidylglycerophosphate (ditetradecanoyl, n-C14:0) [periplasm] + Phosphate [cytosol] | several | - | k141_15_6 | -

Subsystem: Transport, Inner Membrane